# Metabolic pathways - Bibersteinia trehalosi USDA-ARS-USMARC-188 (part 3 of 6)
KEGG pathway btre01100
Organism: Bibersteinia trehalosi USDA-ARS-USMARC-188 (Prokaryotes > Bacteria > other Gammaproteobacteria > Bibersteinia)
Projected from a reference pathway through KEGG orthologs, so not all of it need apply to this organism.

CMP-KDO biosynthesis, ribulose-5P => CMP-KDO (module M00063, complete in this genome):
4. 3-Deoxy-D-manno-octulosonate <=> CMP-3-deoxy-D-manno-octulosonate. CTP + 3-Deoxy-D-manno-octulosonate <=> Diphosphate + CMP-3-deoxy-D-manno-octulosonate (R03351, EC 2.7.7.38). Catalysed by 3-deoxy-manno-octulosonate cytidylyltransferase (CMP-KDO synthetase): F542_15240.

Leucine biosynthesis, 2-oxoisovalerate => 2-oxoisocaproate (module M00432, complete in this genome):
1. 3-Methyl-2-oxobutanoic acid + Acetyl-CoA <=> alpha-Isopropylmalate. alpha-Isopropylmalate + CoA <=> Acetyl-CoA + 3-Methyl-2-oxobutanoic acid + H2O (R01213, EC 2.3.3.13). Catalysed by 2-isopropylmalate synthase: F542_5930.
2. alpha-Isopropylmalate => (2R,3S)-3-Isopropylmalate. alpha-Isopropylmalate <=> 2-Isopropylmaleate + H2O (R03968, EC 4.2.1.33). Catalysed by 3-isopropylmalate/(R)-2-methylmalate dehydratase large subunit: F542_13060; 3-isopropylmalate/(R)-2-methylmalate dehydratase small subunit: F542_13070. Then: (2R,3S)-3-Isopropylmalate <=> 2-Isopropylmaleate + H2O (R04001, EC 4.2.1.33). Catalysed by 3-isopropylmalate/(R)-2-methylmalate dehydratase large subunit: F542_13060; 3-isopropylmalate/(R)-2-methylmalate dehydratase small subunit: F542_13070.
3. (2R,3S)-3-Isopropylmalate <=> 4-Methyl-2-oxopentanoate. (2R,3S)-3-Isopropylmalate + NAD+ <=> (2S)-2-Isopropyl-3-oxosuccinate + NADH + H+ (R04426, EC 1.1.1.85). Catalysed by 3-isopropylmalate dehydrogenase: F542_11800. Then: 4-Methyl-2-oxopentanoate + CO2 <=> (2S)-2-Isopropyl-3-oxosuccinate (R01652). Non-enzymatic.

Fatty acid biosynthesis, initiation (module M00082, complete in this genome):
1. Acetyl-CoA <=> Malonyl-CoA. ATP + Acetyl-CoA + HCO3- <=> ADP + Orthophosphate + Malonyl-CoA (R00742, EC 6.4.1.2). Catalysed by acetyl-CoA carboxylase, biotin carboxylase subunit: F542_17510; acetyl-CoA carboxylase carboxyl transferase subunit alpha: F542_1340; acetyl-CoA carboxylase carboxyl transferase subunit beta: F542_12040; acetyl-CoA carboxylase biotin carboxyl carrier protein: F542_17520.
2. Malonyl-CoA <=> Malonyl-[acyl-carrier protein]. Malonyl-CoA + Acyl-carrier protein <=> CoA + Malonyl-[acyl-carrier protein] (R01626, EC 2.3.1.39). Catalysed by [acyl-carrier-protein] S-malonyltransferase: F542_18060.
3. From the substrate of step 1: Acetyl-CoA <=> Acetyl-[acyl-carrier protein]. Reaction R01624. No gene is listed for this step.
4. Acetyl-[acyl-carrier protein] + Malonyl-[acyl-carrier protein] <=> Acetoacetyl-[acp]. Reaction R04355 (F542_3360, F542_590, F542_620), as in step 1 of module M00083.
* Alternative to steps 3-4: Acetyl-CoA + Malonyl-[acyl-carrier protein] <=> Acetoacetyl-[acp]. Acetyl-CoA + Malonyl-[acyl-carrier protein] <=> Acetoacetyl-[acp] + CoA + CO2 (R10707, EC 2.3.1.180). Catalysed by 3-oxoacyl-[acyl-carrier-protein] synthase III: F542_3420.

dTDP-L-Rha biosynthesis, Glc-1P => dTDP-L-Rha (module M00793, complete in this genome):
1. D-Glucose 1-phosphate <=> dTDP-glucose. dTTP + D-Glucose 1-phosphate <=> Diphosphate + dTDP-glucose (R02328, EC 2.7.7.24). Catalysed by glucose-1-phosphate thymidylyltransferase: F542_3260.
2. dTDP-glucose <=> dTDP-4-oxo-6-deoxy-D-glucose. dTDP-glucose <=> dTDP-4-oxo-6-deoxy-D-glucose + H2O (R06513, EC 4.2.1.46). Catalysed by dTDP-glucose 4,6-dehydratase: F542_3250.
3. dTDP-4-oxo-6-deoxy-D-glucose <=> dTDP-4-dehydro-beta-L-rhamnose (R06514, EC 5.1.3.13). Catalysed by dTDP-4-dehydrorhamnose 3,5-epimerase: F542_3280.
4. dTDP-4-dehydro-beta-L-rhamnose <=> dTDP-L-rhamnose. dTDP-L-rhamnose + NADP+ <=> dTDP-4-dehydro-beta-L-rhamnose + NADPH + H+ (R02777, EC 1.1.1.133). Catalysed by dTDP-4-dehydrorhamnose reductase: F542_3270.

Glycogen biosynthesis, glucose-1P => glycogen/starch (module M00854, complete in this genome):
1. D-Glucose 1-phosphate <=> UDP-glucose. UTP + D-Glucose 1-phosphate <=> Diphosphate + UDP-glucose (R00289, EC 2.7.7.9). Catalysed by UTP--glucose-1-phosphate uridylyltransferase: F542_10750.
2. UDP-glucose <=> Amylose. Reaction R00292. No gene is listed for this step.
3. From the substrate of step 1: D-Glucose 1-phosphate <=> ADP-glucose. ATP + D-Glucose 1-phosphate <=> Diphosphate + ADP-glucose (R00948, EC 2.7.7.27). Catalysed by glucose-1-phosphate adenylyltransferase: F542_9730.
4. ADP-glucose <=> Amylose. ADP-glucose + Amylose <=> ADP + Amylose (R02421, EC 2.4.1.21). Catalysed by starch synthase: F542_9720.
5. Amylose <=> Starch (R02110, EC 2.4.1.18). Catalysed by 1,4-alpha-glucan branching enzyme: F542_9750.

Lipoic acid biosynthesis, plants and bacteria, octanoyl-ACP => dihydrolipoyl-E2/H (module M00881, complete in this genome):
1. Octanoyl-[acp] <=> [Lipoyl-carrier protein E2]-N6-octanoyl-L-lysine. Octanoyl-[acp] + Lipoyl-carrier protein E2 <=> [Lipoyl-carrier protein E2]-N6-octanoyl-L-lysine + Acyl-carrier protein (R12427, EC 2.3.1.181). Catalysed by lipoyl(octanoyl) transferase: F542_80.
2. [Lipoyl-carrier protein E2]-N6-octanoyl-L-lysine <=> Enzyme N6-(dihydrolipoyl)lysine. [Lipoyl-carrier protein E2]-N6-octanoyl-L-lysine + [Fe-S] cluster scaffold protein carrying a [4Fe-4S]2+ cluster + 2 S-Adenosyl-L-methionine + 2 Reduced [2Fe-2S] ferredoxin + 8 H+ <=> Enzyme N6-(dihydrolipoyl)lysine + [Fe-S] cluster scaffold protein + 2 Hydrogen sulfide + 4 Fe2+ + 2 L-Methionine + 2 5'-Deoxyadenosine + 2 Oxidized [2Fe-2S] ferredoxin (R12423, EC 2.8.1.8). Catalysed by lipoyl synthase: F542_90.
3. From the substrate of step 1: Octanoyl-[acp] <=> [Glycine cleavage system H]-N6-octanoyl-L-lysine. Octanoyl-[acp] + Glycine cleavage system H <=> [Glycine cleavage system H]-N6-octanoyl-L-lysine + Acyl-carrier protein (R12428, EC 2.3.1.181). Catalysed by lipoyl(octanoyl) transferase: F542_80.
4. [Glycine cleavage system H]-N6-octanoyl-L-lysine <=> Dihydrolipoylprotein. [Glycine cleavage system H]-N6-octanoyl-L-lysine + [Fe-S] cluster scaffold protein carrying a [4Fe-4S]2+ cluster + 2 S-Adenosyl-L-methionine + 2 Reduced [2Fe-2S] ferredoxin + 8 H+ <=> Dihydrolipoylprotein + [Fe-S] cluster scaffold protein + 2 Hydrogen sulfide + 4 Fe2+ + 2 L-Methionine + 2 5'-Deoxyadenosine + 2 Oxidized [2Fe-2S] ferredoxin (R12424, EC 2.8.1.8). Catalysed by lipoyl synthase: F542_90.

Thiamine salvage pathway, HMP/HET => TMP (module M00899, complete in this genome):
1. 5-(2-Hydroxyethyl)-4-methylthiazole <=> 4-Methyl-5-(2-phosphooxyethyl)thiazole. ATP + 5-(2-Hydroxyethyl)-4-methylthiazole <=> ADP + 4-Methyl-5-(2-phosphooxyethyl)thiazole (R04448, EC 2.7.1.50). Catalysed by hydroxyethylthiazole kinase: F542_11470.
2. New starting compound: 4-Amino-5-hydroxymethyl-2-methylpyrimidine <=> 4-Amino-2-methyl-5-(phosphooxymethyl)pyrimidine. ATP + 4-Amino-5-hydroxymethyl-2-methylpyrimidine <=> ADP + 4-Amino-2-methyl-5-(phosphooxymethyl)pyrimidine (R03471, EC 2.7.1.49). Catalysed by hydroxymethylpyrimidine/phosphomethylpyrimidine kinase: F542_11480.
3. 4-Amino-2-methyl-5-(phosphooxymethyl)pyrimidine <=> 4-Amino-5-hydroxymethyl-2-methylpyrimidine diphosphate. ATP + 4-Amino-2-methyl-5-(phosphooxymethyl)pyrimidine <=> ADP + 4-Amino-5-hydroxymethyl-2-methylpyrimidine diphosphate (R04509, EC 2.7.4.7). Catalysed by hydroxymethylpyrimidine/phosphomethylpyrimidine kinase: F542_11480.
4. 4-Amino-5-hydroxymethyl-2-methylpyrimidine diphosphate + 4-Methyl-5-(2-phosphooxyethyl)thiazole <=> Thiamin monophosphate. 4-Amino-5-hydroxymethyl-2-methylpyrimidine diphosphate + 4-Methyl-5-(2-phosphooxyethyl)thiazole <=> Diphosphate + Thiamin monophosphate (R03223, EC 2.5.1.3). Catalysed by thiamine-phosphate pyrophosphorylase: F542_11490.

dTDP-D-Fuc4NAc biosynthesis, Glc-1P => dTDP-D-Fuc4NAc (module M01025, complete in this genome):
1. D-Glucose 1-phosphate <=> dTDP-glucose. Reaction R02328 (F542_3260), as in step 1 of module M00793.
2. dTDP-glucose <=> dTDP-4-oxo-6-deoxy-D-glucose. Reaction R06513 (F542_3250), as in step 2 of module M00793.
3. dTDP-4-oxo-6-deoxy-D-glucose <=> dTDP-4-amino-4,6-dideoxy-D-galactose. dTDP-4-amino-4,6-dideoxy-D-galactose + 2-Oxoglutarate <=> dTDP-4-oxo-6-deoxy-D-glucose + L-Glutamate (R04438, EC 2.6.1.59). Catalysed by dTDP-4-amino-4,6-dideoxygalactose transaminase: F542_18440.
4. dTDP-4-amino-4,6-dideoxy-D-galactose <=> dTDP-4-acetamido-4,6-dideoxy-alpha-D-galactose. Acetyl-CoA + dTDP-4-amino-4,6-dideoxy-D-galactose <=> CoA + dTDP-4-acetamido-4,6-dideoxy-alpha-D-galactose (R10142, EC 2.3.1.210). Catalysed by dTDP-4-amino-4,6-dideoxy-D-galactose acyltransferase: F542_2620.

Serine biosynthesis, glycerate-3P => serine (module M00020, complete in this genome):
1. 3-Phospho-D-glycerate <=> 3-Phosphonooxypyruvate. 3-Phospho-D-glycerate + NAD+ <=> 3-Phosphonooxypyruvate + NADH + H+ (R01513, EC 1.1.1.95). Catalysed by D-3-phosphoglycerate dehydrogenase / 2-oxoglutarate reductase: F542_18130.
2. 3-Phosphonooxypyruvate <=> O-Phospho-L-serine. O-Phospho-L-serine + 2-Oxoglutarate <=> 3-Phosphonooxypyruvate + L-Glutamate (R04173, EC 2.6.1.52). Catalysed by phosphoserine aminotransferase: F542_11020.
3. O-Phospho-L-serine <=> L-Serine. O-Phospho-L-serine + H2O <=> L-Serine + Orthophosphate (R00582, EC 3.1.3.3). Catalysed by phosphoserine phosphatase: F542_3980.

Proline biosynthesis, glutamate => proline (module M00015, complete in this genome):
1. L-Glutamate <=> L-Glutamyl 5-phosphate. ATP + L-Glutamate <=> ADP + L-Glutamyl 5-phosphate (R00239, EC 2.7.2.11). Catalysed by glutamate 5-kinase: F542_10460.
2. L-Glutamyl 5-phosphate <=> L-Glutamate 5-semialdehyde. L-Glutamate 5-semialdehyde + Orthophosphate + NADP+ <=> L-Glutamyl 5-phosphate + NADPH + H+ (R03313, EC 1.2.1.41). Catalysed by glutamate-5-semialdehyde dehydrogenase: F542_19130.
3. L-Glutamate 5-semialdehyde <=> (S)-1-Pyrroline-5-carboxylate. L-Glutamate 5-semialdehyde <=> (S)-1-Pyrroline-5-carboxylate + H2O (R03314). Non-enzymatic.
4. (S)-1-Pyrroline-5-carboxylate <=> L-Proline. L-Proline + NADP+ <=> (S)-1-Pyrroline-5-carboxylate + NADPH + H+ (R01251, EC 1.5.1.2). Catalysed by pyrroline-5-carboxylate reductase: F542_9910.

Phosphatidylethanolamine (PE) biosynthesis, PA => PS => PE (module M00093, complete in this genome):
1. Phosphatidate <=> CDP-diacylglycerol. CTP + Phosphatidate <=> Diphosphate + CDP-diacylglycerol (R01799, EC 2.7.7.41). Catalysed by phosphatidate cytidylyltransferase: F542_20540, F542_7460.
2. CDP-diacylglycerol <=> Phosphatidylserine. CDP-diacylglycerol + L-Serine <=> CMP + Phosphatidylserine (R01800, EC 2.7.8.8). Catalysed by CDP-diacylglycerol---serine O-phosphatidyltransferase: F542_16290.
3. Phosphatidylserine <=> Phosphatidylethanolamine. Phosphatidylserine <=> Phosphatidylethanolamine + CO2 (R02055, EC 4.1.1.65). Catalysed by phosphatidylserine decarboxylase: F542_1940.

Arginine biosynthesis, ornithine => arginine (module M00844, complete in this genome):
1. Carbamoyl phosphate + L-Ornithine <=> L-Citrulline. Carbamoyl phosphate + L-Ornithine <=> Orthophosphate + L-Citrulline (R01398, EC 2.1.3.3). Catalysed by ornithine carbamoyltransferase: F542_9620.
2. L-Citrulline + L-Aspartate <=> N-(L-Arginino)succinate. ATP + L-Citrulline + L-Aspartate <=> AMP + Diphosphate + N-(L-Arginino)succinate (R01954, EC 6.3.4.5). Catalysed by argininosuccinate synthase: F542_7370.
3. N-(L-Arginino)succinate <=> L-Arginine + Fumarate. N-(L-Arginino)succinate <=> Fumarate + L-Arginine (R01086, EC 4.3.2.1). Catalysed by argininosuccinate lyase: F542_16190.

Cysteine biosynthesis, serine => cysteine (module M00021, complete in this genome):
1. L-Serine <=> O-Acetyl-L-serine. L-Serine + Acetyl-CoA <=> O-Acetyl-L-serine + CoA (R00586, EC 2.3.1.30). Catalysed by serine O-acetyltransferase: F542_16920.
2. O-Acetyl-L-serine + Hydrogen sulfide <=> L-Cysteine. O-Acetyl-L-serine + Hydrogen sulfide <=> L-Cysteine + Acetate (R00897, EC 2.5.1.47). Catalysed by cysteine synthase: F542_17800.

Phosphate acetyltransferase-acetate kinase pathway, acetyl-CoA => acetate (module M00579, complete in this genome):
1. Acetyl-CoA <=> Acetyl phosphate. Acetyl-CoA + Orthophosphate <=> CoA + Acetyl phosphate (R00230, EC 2.3.1.8). Catalysed by phosphate acetyltransferase: F542_10880.
2. Acetyl phosphate <=> Acetate. ATP + Acetate <=> ADP + Acetyl phosphate (R00315, EC 2.7.2.1). Catalysed by acetate kinase: F542_10870.

Proline degradation, proline => glutamate (module M00970, complete in this genome):
1. L-Proline <=> (S)-1-Pyrroline-5-carboxylate. L-Proline + Quinone <=> (S)-1-Pyrroline-5-carboxylate + Hydroquinone (R01253, EC 1.5.5.2). Catalysed by RHH-type transcriptional regulator, proline utilization regulon repressor / proline dehydrogenase / delta 1-pyrroline-5-carboxylate dehydrogenase: F542_21050.
2. (S)-1-Pyrroline-5-carboxylate <=> L-Glutamate 5-semialdehyde. L-Glutamate 5-semialdehyde <=> (S)-1-Pyrroline-5-carboxylate + H2O (R03314). Non-enzymatic.
3. L-Glutamate 5-semialdehyde <=> L-Glutamate. L-Glutamate 5-semialdehyde + NADP+ + H2O <=> L-Glutamate + NADPH + H+ (R13148, EC 1.2.1.88). Catalysed by RHH-type transcriptional regulator, proline utilization regulon repressor / proline dehydrogenase / delta 1-pyrroline-5-carboxylate dehydrogenase: F542_21050.

UDP-ManNAcA biosynthesis, UDP-GlcNAc => UDP-ManNAcA (module M01014, complete in this genome):
1. UDP-N-acetyl-alpha-D-glucosamine <=> UDP-N-acetyl-D-mannosamine (R00420, EC 5.1.3.14). Catalysed by UDP-N-acetylglucosamine 2-epimerase (non-hydrolysing): F542_2640.
2. UDP-N-acetyl-D-mannosamine <=> UDP-N-acetyl-D-mannosaminouronate. UDP-N-acetyl-D-mannosamine + 2 NAD+ + H2O <=> UDP-N-acetyl-D-mannosaminouronate + 2 NADH + 2 H+ (R03317, EC 1.1.1.336). Catalysed by UDP-N-acetyl-D-mannosaminuronic acid dehydrogenase: F542_2630.

beta-Oxidation (module M00087, partly present):
1. Palmitoyl-CoA <=> trans-Hexadec-2-enoyl-CoA. Reaction R01279. No gene is listed for this step.
2. trans-Hexadec-2-enoyl-CoA <=> (S)-3-Hydroxyhexadecanoyl-CoA. (S)-3-Hydroxyhexadecanoyl-CoA <=> trans-Hexadec-2-enoyl-CoA + H2O (R04738, EC 4.2.1.17). Catalysed by 3-hydroxyacyl-CoA dehydrogenase / enoyl-CoA hydratase / 3-hydroxybutyryl-CoA epimerase: F542_12510.
3. (S)-3-Hydroxyhexadecanoyl-CoA <=> 3-Oxopalmitoyl-CoA. (S)-3-Hydroxyhexadecanoyl-CoA + NAD+ <=> 3-Oxopalmitoyl-CoA + NADH + H+ (R04737, EC 1.1.1.35). Catalysed by 3-hydroxyacyl-CoA dehydrogenase / enoyl-CoA hydratase / 3-hydroxybutyryl-CoA epimerase: F542_12510.
4. 3-Oxopalmitoyl-CoA <=> Tetradecanoyl-CoA + Acetyl-CoA. Tetradecanoyl-CoA + Acetyl-CoA <=> CoA + 3-Oxopalmitoyl-CoA (R03991, EC 2.3.1.16). Catalysed by acetyl-CoA acyltransferase: F542_12520.
5. Tetradecanoyl-CoA <=> trans-Tetradec-2-enoyl-CoA. Reaction R03990. No gene is listed for this step.
6. trans-Tetradec-2-enoyl-CoA <=> (S)-3-Hydroxytetradecanoyl-CoA. (S)-3-Hydroxytetradecanoyl-CoA <=> trans-Tetradec-2-enoyl-CoA + H2O (R04740, EC 4.2.1.17). Catalysed by 3-hydroxyacyl-CoA dehydrogenase / enoyl-CoA hydratase / 3-hydroxybutyryl-CoA epimerase: F542_12510.
7. (S)-3-Hydroxytetradecanoyl-CoA <=> 3-Oxotetradecanoyl-CoA. (S)-3-Hydroxytetradecanoyl-CoA + NAD+ <=> 3-Oxotetradecanoyl-CoA + NADH (R04739, EC 1.1.1.35). Catalysed by 3-hydroxyacyl-CoA dehydrogenase / enoyl-CoA hydratase / 3-hydroxybutyryl-CoA epimerase: F542_12510.
8. 3-Oxotetradecanoyl-CoA <=> Lauroyl-CoA + Acetyl-CoA. Lauroyl-CoA + Acetyl-CoA <=> CoA + 3-Oxotetradecanoyl-CoA (R03858, EC 2.3.1.16). Catalysed by acetyl-CoA acyltransferase: F542_12520.
9. Lauroyl-CoA <=> 2-trans-Dodecenoyl-CoA. Reaction R03857. No gene is listed for this step.
10. 2-trans-Dodecenoyl-CoA <=> (S)-3-Hydroxydodecanoyl-CoA. (S)-3-Hydroxydodecanoyl-CoA <=> 2-trans-Dodecenoyl-CoA + H2O (R04170, EC 4.2.1.17). Catalysed by 3-hydroxyacyl-CoA dehydrogenase / enoyl-CoA hydratase / 3-hydroxybutyryl-CoA epimerase: F542_12510.
11. (S)-3-Hydroxydodecanoyl-CoA <=> 3-Oxododecanoyl-CoA. (S)-3-Hydroxydodecanoyl-CoA + NAD+ <=> 3-Oxododecanoyl-CoA + NADH + H+ (R04741, EC 1.1.1.35). Catalysed by 3-hydroxyacyl-CoA dehydrogenase / enoyl-CoA hydratase / 3-hydroxybutyryl-CoA epimerase: F542_12510.
12. 3-Oxododecanoyl-CoA <=> Decanoyl-CoA + Acetyl-CoA. Decanoyl-CoA + Acetyl-CoA <=> CoA + 3-Oxododecanoyl-CoA (R04742, EC 2.3.1.16). Catalysed by acetyl-CoA acyltransferase: F542_12520.
13. Decanoyl-CoA <=> trans-Dec-2-enoyl-CoA. Reaction R04754. No gene is listed for this step.
14. trans-Dec-2-enoyl-CoA <=> (S)-Hydroxydecanoyl-CoA. (S)-Hydroxydecanoyl-CoA <=> trans-Dec-2-enoyl-CoA + H2O (R04744, EC 4.2.1.17). Catalysed by 3-hydroxyacyl-CoA dehydrogenase / enoyl-CoA hydratase / 3-hydroxybutyryl-CoA epimerase: F542_12510.
15. (S)-Hydroxydecanoyl-CoA <=> 3-Oxodecanoyl-CoA. Reaction R04743. No gene is listed for this step.
16. 3-Oxodecanoyl-CoA <=> Octanoyl-CoA + Acetyl-CoA. Octanoyl-CoA + Acetyl-CoA <=> CoA + 3-Oxodecanoyl-CoA (R03778, EC 2.3.1.16). Catalysed by acetyl-CoA acyltransferase: F542_12520.
17. Octanoyl-CoA <=> trans-Oct-2-enoyl-CoA. Reaction R03777. No gene is listed for this step.
18. trans-Oct-2-enoyl-CoA <=> (S)-3-Hydroxyoctanoyl-CoA. (S)-3-Hydroxyoctanoyl-CoA <=> trans-Oct-2-enoyl-CoA + H2O (R04746, EC 4.2.1.17). Catalysed by 3-hydroxyacyl-CoA dehydrogenase / enoyl-CoA hydratase / 3-hydroxybutyryl-CoA epimerase: F542_12510.
19. (S)-3-Hydroxyoctanoyl-CoA <=> 3-Oxooctanoyl-CoA. (S)-3-Hydroxyoctanoyl-CoA + NAD+ <=> 3-Oxooctanoyl-CoA + NADH + H+ (R04745, EC 1.1.1.35). Catalysed by 3-hydroxyacyl-CoA dehydrogenase / enoyl-CoA hydratase / 3-hydroxybutyryl-CoA epimerase: F542_12510.
20. 3-Oxooctanoyl-CoA <=> Hexanoyl-CoA + Acetyl-CoA. Hexanoyl-CoA + Acetyl-CoA <=> CoA + 3-Oxooctanoyl-CoA (R04747, EC 2.3.1.16). Catalysed by acetyl-CoA acyltransferase: F542_12520.
21. Hexanoyl-CoA <=> trans-Hex-2-enoyl-CoA. Reaction R04751. No gene is listed for this step.
22. trans-Hex-2-enoyl-CoA <=> (S)-Hydroxyhexanoyl-CoA. (S)-Hydroxyhexanoyl-CoA <=> trans-Hex-2-enoyl-CoA + H2O (R04749, EC 4.2.1.17). Catalysed by 3-hydroxyacyl-CoA dehydrogenase / enoyl-CoA hydratase / 3-hydroxybutyryl-CoA epimerase: F542_12510.
23. (S)-Hydroxyhexanoyl-CoA <=> 3-Oxohexanoyl-CoA. (S)-Hydroxyhexanoyl-CoA + NAD+ <=> 3-Oxohexanoyl-CoA + NADH + H+ (R04748, EC 1.1.1.35). Catalysed by 3-hydroxyacyl-CoA dehydrogenase / enoyl-CoA hydratase / 3-hydroxybutyryl-CoA epimerase: F542_12510.
24. 3-Oxohexanoyl-CoA <=> Butanoyl-CoA + Acetyl-CoA. Acetyl-CoA + Butanoyl-CoA <=> CoA + 3-Oxohexanoyl-CoA (R01177, EC 2.3.1.16, 2.3.1.9). Catalysed by acetyl-CoA C-acetyltransferase: F542_13360; acetyl-CoA acyltransferase: F542_12520.
25. Butanoyl-CoA <=> Crotonoyl-CoA. Reaction R01175. No gene is listed for this step.
26. Crotonoyl-CoA <=> (S)-3-Hydroxybutanoyl-CoA. (S)-3-Hydroxybutanoyl-CoA <=> Crotonoyl-CoA + H2O (R03026, EC 4.2.1.17). Catalysed by 3-hydroxyacyl-CoA dehydrogenase / enoyl-CoA hydratase / 3-hydroxybutyryl-CoA epimerase: F542_12510.
27. (S)-3-Hydroxybutanoyl-CoA <=> Acetoacetyl-CoA. (S)-3-Hydroxybutanoyl-CoA + NAD+ <=> Acetoacetyl-CoA + NADH + H+ (R01975, EC 1.1.1.35). Catalysed by 3-hydroxyacyl-CoA dehydrogenase / enoyl-CoA hydratase / 3-hydroxybutyryl-CoA epimerase: F542_12510.
28. Acetoacetyl-CoA <=> Acetyl-CoA. 2 Acetyl-CoA <=> CoA + Acetoacetyl-CoA (R00238, EC 2.3.1.16, 2.3.1.9). Catalysed by acetyl-CoA C-acetyltransferase: F542_13360; acetyl-CoA acyltransferase: F542_12520.

Glycolysis (Embden-Meyerhof pathway), glucose => pyruvate (module M00001, partly present):
1. alpha-D-Glucose <=> alpha-D-Glucose 6-phosphate. Reaction R01786 or R02189 or R09085. No gene is listed for this step.
2. alpha-D-Glucose 6-phosphate <=> D-Fructose 6-phosphate. Reaction R13199 (F542_4720), as in step 9 of module M00004.
3. D-Fructose 6-phosphate <=> D-Fructose 1,6-bisphosphate. ATP + D-Fructose 6-phosphate <=> ADP + D-Fructose 1,6-bisphosphate (R00756, EC 2.7.1.11). Catalysed by 6-phosphofructokinase 1: F542_13980.
4. D-Fructose 1,6-bisphosphate <=> Glycerone phosphate + D-Glyceraldehyde 3-phosphate. Reaction R01068 (F542_14420), as in step 7 of module M00003.
5. Glycerone phosphate <=> D-Glyceraldehyde 3-phosphate. Reaction R01015 (F542_2060), as in step 6 of module M00003.
6. D-Glyceraldehyde 3-phosphate <=> 3-Phospho-D-glyceroyl phosphate. Reaction R01061 (F542_8640), as in step 5 of module M00003.
7. 3-Phospho-D-glyceroyl phosphate <=> 3-Phospho-D-glycerate. Reaction R01512 (F542_14430), as in step 4 of module M00003.
8. 3-Phospho-D-glycerate <=> 2-Phospho-D-glycerate. Reaction R01518 (F542_12910), as in step 3 of module M00003.
9. 2-Phospho-D-glycerate <=> Phosphoenolpyruvate. Reaction R00658 (F542_7200), as in step 2 of module M00003.
10. Phosphoenolpyruvate <=> Pyruvate. ATP + Pyruvate <=> ADP + Phosphoenolpyruvate (R00200, EC 2.7.1.40). Catalysed by pyruvate kinase: F542_6840.

Riboflavin biosynthesis, plants and bacteria, GTP => riboflavin/FMN/FAD (module M00125, partly present):
1. GTP <=> 2,5-Diamino-6-(5-phospho-D-ribosylamino)pyrimidin-4(3H)-one. GTP + 4 H2O <=> Formate + 2,5-Diamino-6-(5-phospho-D-ribosylamino)pyrimidin-4(3H)-one + 2 Orthophosphate (R00425, EC 3.5.4.25). Catalysed by 3,4-dihydroxy 2-butanone 4-phosphate synthase / GTP cyclohydrolase II: F542_4140.
2. 2,5-Diamino-6-(5-phospho-D-ribosylamino)pyrimidin-4(3H)-one <=> 5-Amino-6-(5'-phosphoribosylamino)uracil. 2,5-Diamino-6-(5-phospho-D-ribosylamino)pyrimidin-4(3H)-one + H2O <=> 5-Amino-6-(5'-phosphoribosylamino)uracil + Ammonia (R03459, EC 3.5.4.26). Catalysed by diaminohydroxyphosphoribosylaminopyrimidine deaminase / 5-amino-6-(5-phosphoribosylamino)uracil reductase: F542_4160.
3. 5-Amino-6-(5'-phosphoribosylamino)uracil <=> 5-Amino-6-(5'-phospho-D-ribitylamino)uracil. 5-Amino-6-(5'-phospho-D-ribitylamino)uracil + NADP+ <=> 5-Amino-6-(5'-phosphoribosylamino)uracil + NADPH + H+ (R03458, EC 1.1.1.193). Catalysed by diaminohydroxyphosphoribosylaminopyrimidine deaminase / 5-amino-6-(5-phosphoribosylamino)uracil reductase: F542_4160.
4. 5-Amino-6-(5'-phospho-D-ribitylamino)uracil <=> 5-Amino-6-(1-D-ribitylamino)uracil. Reaction R07280. No gene is listed for this step.
5. New starting compound: D-Ribulose 5-phosphate <=> L-3,4-Dihydroxybutan-2-one 4-phosphate. D-Ribulose 5-phosphate <=> L-3,4-Dihydroxybutan-2-one 4-phosphate + Formate (R07281, EC 4.1.99.12). Catalysed by 3,4-dihydroxy 2-butanone 4-phosphate synthase / GTP cyclohydrolase II: F542_4140.
6. 5-Amino-6-(1-D-ribitylamino)uracil + L-3,4-Dihydroxybutan-2-one 4-phosphate <=> 6,7-Dimethyl-8-(D-ribityl)lumazine. 5-Amino-6-(1-D-ribitylamino)uracil + L-3,4-Dihydroxybutan-2-one 4-phosphate <=> 6,7-Dimethyl-8-(D-ribityl)lumazine + 2 H2O + Orthophosphate (R04457, EC 2.5.1.78). Catalysed by 6,7-dimethyl-8-ribityllumazine synthase: F542_4130.
7. 6,7-Dimethyl-8-(D-ribityl)lumazine <=> Riboflavin. 2 6,7-Dimethyl-8-(D-ribityl)lumazine <=> Riboflavin + 5-Amino-6-(1-D-ribitylamino)uracil (R00066, EC 2.5.1.9). Catalysed by riboflavin synthase: F542_4150.
8. Riboflavin <=> FMN. ATP + Riboflavin <=> ADP + FMN (R00549, EC 2.7.1.26). Catalysed by riboflavin kinase / FMN adenylyltransferase: F542_16310.
9. FMN <=> FAD. ATP + FMN <=> Diphosphate + FAD (R00161, EC 2.7.7.2). Catalysed by riboflavin kinase / FMN adenylyltransferase: F542_16310.

C5 isoprenoid biosynthesis, non-mevalonate pathway (module M00096, partly present):
1. D-Glyceraldehyde 3-phosphate + Pyruvate <=> 1-Deoxy-D-xylulose 5-phosphate. Pyruvate + D-Glyceraldehyde 3-phosphate <=> 1-Deoxy-D-xylulose 5-phosphate + CO2 (R05636, EC 2.2.1.7). Catalysed by 1-deoxy-D-xylulose-5-phosphate synthase: F542_14910.
2. 1-Deoxy-D-xylulose 5-phosphate <=> 2-C-Methyl-D-erythritol 4-phosphate. 2-C-Methyl-D-erythritol 4-phosphate + NADP+ <=> 1-Deoxy-D-xylulose 5-phosphate + NADPH + H+ (R05688, EC 1.1.1.267). Catalysed by 1-deoxy-D-xylulose-5-phosphate reductoisomerase: F542_8020.
3. 2-C-Methyl-D-erythritol 4-phosphate <=> 4-(Cytidine 5'-diphospho)-2-C-methyl-D-erythritol. 2-C-Methyl-D-erythritol 4-phosphate + CTP <=> 4-(Cytidine 5'-diphospho)-2-C-methyl-D-erythritol + Diphosphate (R05633, EC 2.7.7.60). Catalysed by 2-C-methyl-D-erythritol 4-phosphate cytidylyltransferase: F542_10630.
4. 4-(Cytidine 5'-diphospho)-2-C-methyl-D-erythritol <=> 2-Phospho-4-(cytidine 5'-diphospho)-2-C-methyl-D-erythritol. 4-(Cytidine 5'-diphospho)-2-C-methyl-D-erythritol + ATP <=> 2-Phospho-4-(cytidine 5'-diphospho)-2-C-methyl-D-erythritol + ADP (R05634, EC 2.7.1.148). Catalysed by 4-diphosphocytidyl-2-C-methyl-D-erythritol kinase: F542_12110.
5. 2-Phospho-4-(cytidine 5'-diphospho)-2-C-methyl-D-erythritol <=> 2-C-Methyl-D-erythritol 2,4-cyclodiphosphate. 2-Phospho-4-(cytidine 5'-diphospho)-2-C-methyl-D-erythritol <=> 2-C-Methyl-D-erythritol 2,4-cyclodiphosphate + CMP (R05637, EC 4.6.1.12). Catalysed by 2-C-methyl-D-erythritol 2,4-cyclodiphosphate synthase: F542_10620.
6. 2-C-Methyl-D-erythritol 2,4-cyclodiphosphate <=> 1-Hydroxy-2-methyl-2-butenyl 4-diphosphate. 2-C-Methyl-D-erythritol 2,4-cyclodiphosphate + 2 Reduced ferredoxin <=> 1-Hydroxy-2-methyl-2-butenyl 4-diphosphate + H2O + 2 Oxidized ferredoxin (R08689, EC 1.17.7.1). Catalysed by (E)-4-hydroxy-3-methylbut-2-enyl-diphosphate synthase: F542_14530. Alternatively: 1-Hydroxy-2-methyl-2-butenyl 4-diphosphate + H2O + Oxidized flavodoxin <=> 2-C-Methyl-D-erythritol 2,4-cyclodiphosphate + Reduced flavodoxin (R10859, EC 1.17.7.3). Catalysed by (E)-4-hydroxy-3-methylbut-2-enyl-diphosphate synthase: F542_14530.
7. 1-Hydroxy-2-methyl-2-butenyl 4-diphosphate <=> Isopentenyl diphosphate. 1-Hydroxy-2-methyl-2-butenyl 4-diphosphate + 2 Reduced ferredoxin + 2 H+ <=> Isopentenyl diphosphate + 2 Oxidized ferredoxin + H2O (R05884, EC 1.17.7.4). Catalysed by 4-hydroxy-3-methylbut-2-en-1-yl diphosphate reductase: F542_20030.
8. Isopentenyl diphosphate <=> Dimethylallyl diphosphate. Reaction R01123. No gene is listed for this step.

Pimeloyl-ACP biosynthesis, BioC-BioH pathway, malonyl-ACP => pimeloyl-ACP (module M00572, partly present):
1. Malonyl-[acyl-carrier protein] <=> Malonyl-[acp] methyl ester. Reaction R09543. No gene is listed for this step.
2. Malonyl-[acp] methyl ester <=> 3-Ketoglutaryl-[acp] methyl ester. Malonyl-[acp] methyl ester + Malonyl-[acyl-carrier protein] <=> 3-Ketoglutaryl-[acp] methyl ester + CO2 + Acyl-carrier protein (R10115, EC 2.3.1.179, 2.3.1.41). Catalysed by 3-oxoacyl-[acyl-carrier-protein] synthase I: F542_3360, F542_590; 3-oxoacyl-[acyl-carrier-protein] synthase II: F542_620.
3. 3-Ketoglutaryl-[acp] methyl ester <=> 3-Hydroxyglutaryl-[acp] methyl ester. 3-Ketoglutaryl-[acp] methyl ester + NADPH + H+ <=> 3-Hydroxyglutaryl-[acp] methyl ester + NADP+ (R10116, EC 1.1.1.100). Catalysed by 3-oxoacyl-[acyl-carrier protein] reductase: F542_18050, F542_610.
4. 3-Hydroxyglutaryl-[acp] methyl ester <=> Enoylglutaryl-[acp] methyl ester. 3-Hydroxyglutaryl-[acp] methyl ester <=> Enoylglutaryl-[acp] methyl ester + H2O (R10117, EC 4.2.1.59). Catalysed by 3-hydroxyacyl-[acyl-carrier-protein] dehydratase: F542_7510.
5. Enoylglutaryl-[acp] methyl ester <=> Glutaryl-[acp] methyl ester. Enoylglutaryl-[acp] methyl ester + NADPH + H+ <=> Glutaryl-[acp] methyl ester + NADP+ (R10118, EC 1.3.1.10). Catalysed by enoyl-[acyl-carrier protein] reductase I: F542_11160.
6. Glutaryl-[acp] methyl ester <=> 3-Ketopimeloyl-[acp] methyl ester. Glutaryl-[acp] methyl ester + Malonyl-[acyl-carrier protein] <=> 3-Ketopimeloyl-[acp] methyl ester + CO2 + Acyl-carrier protein (R10119, EC 2.3.1.179, 2.3.1.41). Catalysed by 3-oxoacyl-[acyl-carrier-protein] synthase I: F542_3360, F542_590; 3-oxoacyl-[acyl-carrier-protein] synthase II: F542_620.
7. 3-Ketopimeloyl-[acp] methyl ester <=> 3-Hydroxypimeloyl-[acp] methyl ester. 3-Ketopimeloyl-[acp] methyl ester + NADPH + H+ <=> 3-Hydroxypimeloyl-[acp] methyl ester + NADP+ (R10120, EC 1.1.1.100). Catalysed by 3-oxoacyl-[acyl-carrier protein] reductase: F542_18050, F542_610.
8. 3-Hydroxypimeloyl-[acp] methyl ester <=> Enoylpimeloyl-[acp] methyl ester. 3-Hydroxypimeloyl-[acp] methyl ester <=> Enoylpimeloyl-[acp] methyl ester + H2O (R10121, EC 4.2.1.59). Catalysed by 3-hydroxyacyl-[acyl-carrier-protein] dehydratase: F542_7510.
9. Enoylpimeloyl-[acp] methyl ester <=> Pimeloyl-[acyl-carrier protein] methyl ester. Enoylpimeloyl-[acp] methyl ester + NADPH + H+ <=> Pimeloyl-[acyl-carrier protein] methyl ester + NADP+ (R10122, EC 1.3.1.10). Catalysed by enoyl-[acyl-carrier protein] reductase I: F542_11160.
10. Pimeloyl-[acyl-carrier protein] methyl ester <=> Pimeloyl-[acyl-carrier protein]. Reaction R09725. No gene is listed for this step.

Formaldehyde assimilation, serine pathway (module M00346, partly present):
1. Glycine <=> L-Serine. 5,10-Methylenetetrahydrofolate + Glycine + H2O <=> Tetrahydrofolate + L-Serine (R00945, EC 2.1.2.1). Catalysed by glycine hydroxymethyltransferase: F542_9630.
2. L-Serine <=> Hydroxypyruvate. Reaction R00588. No gene is listed for this step.
3. Hydroxypyruvate <=> D-Glycerate. D-Glycerate + NAD+ <=> Hydroxypyruvate + NADH + H+ (R01388, EC 1.1.1.29). Catalysed by glycerate dehydrogenase: F542_5780.
4. D-Glycerate <=> 2-Phospho-D-glycerate. D-Glycerate + ATP <=> 2-Phospho-D-glycerate + ADP (R08572, EC 2.7.1.165). Catalysed by glycerate 2-kinase: F542_18980.
5. 2-Phospho-D-glycerate <=> Phosphoenolpyruvate. Reaction R00658 (F542_7200), as in step 2 of module M00003.
6. Phosphoenolpyruvate <=> Oxaloacetate. Orthophosphate + Oxaloacetate <=> H2O + Phosphoenolpyruvate + CO2 (R00345, EC 4.1.1.31). Catalysed by phosphoenolpyruvate carboxylase: F542_8710.
7. Oxaloacetate <=> (S)-Malate. Reaction R00342 (F542_15340), as in step 10 of module M00009.
8. (S)-Malate <=> L-Malyl-CoA. Reaction R01256. No gene is listed for this step.
9. L-Malyl-CoA <=> Glyoxylate. Reaction R00473. No gene is listed for this step.
10. Glyoxylate <=> Glycine. Reaction R00588. No gene is listed for this step.

De novo pyrimidine biosynthesis, glutamine (+ PRPP) => UMP (module M00051, partly present):
1. L-Glutamine <=> Carbamoyl phosphate. 2 ATP + L-Glutamine + HCO3- + H2O <=> 2 ADP + Orthophosphate + L-Glutamate + Carbamoyl phosphate (R00575, EC 6.3.5.5). Catalysed by carbamoyl-phosphate synthase large subunit: F542_3020; carbamoyl-phosphate synthase small subunit: F542_3030.
2. Carbamoyl phosphate <=> N-Carbamoyl-L-aspartate. Reaction R01397. No gene is listed for this step.
3. N-Carbamoyl-L-aspartate <=> (S)-Dihydroorotate. Reaction R01993. No gene is listed for this step.
4. (S)-Dihydroorotate <=> Orotate. (S)-Dihydroorotate + Fumarate <=> Orotate + Succinate (R01867, EC 1.3.98.1). Catalysed by dihydroorotate dehydrogenase (fumarate): F542_4910. Alternatively: (S)-Dihydroorotate + Quinone <=> Orotate + Hydroquinone (R01868, EC 1.3.5.2). Catalysed by dihydroorotate dehydrogenase: F542_12130.
5. Orotate + 5-Phospho-alpha-D-ribose 1-diphosphate <=> Orotidine 5'-phosphate. Orotidine 5'-phosphate + Diphosphate <=> Orotate + 5-Phospho-alpha-D-ribose 1-diphosphate (R01870, EC 2.4.2.10). Catalysed by orotate phosphoribosyltransferase: F542_5540.
6. Orotidine 5'-phosphate <=> UMP. Orotidine 5'-phosphate <=> UMP + CO2 (R00965, EC 4.1.1.23). Catalysed by orotidine-5'-phosphate decarboxylase: F542_10820.

Adenine ribonucleotide degradation, AMP => Urate (module M00958, partly present):
1. AMP <=> IMP. Reaction R00181. No gene is listed for this step.
2. IMP <=> Inosine. IMP + H2O <=> Inosine + Orthophosphate (R01126, EC 3.1.3.5). Catalysed by 5'/3'-nucleotidase: F542_2040; 5'-nucleotidase / UDP-sugar diphosphatase: F542_9520.
3. From the substrate of step 1: AMP <=> Adenosine. AMP + H2O <=> Adenosine + Orthophosphate (R00183, EC 3.1.3.5). Catalysed by 5'/3'-nucleotidase: F542_2040; 5'-nucleotidase / UDP-sugar diphosphatase: F542_9520.
4. Adenosine <=> Inosine. Adenosine + H2O <=> Inosine + Ammonia (R01560, EC 3.5.4.4). Catalysed by purine-nucleoside/S-methyl-5'-thioadenosine phosphorylase / adenosine deaminase: F542_7720.
5. Inosine <=> Hypoxanthine. Inosine + Orthophosphate <=> Hypoxanthine + alpha-D-Ribose 1-phosphate (R01863, EC 2.4.2.1). Catalysed by purine-nucleoside phosphorylase: F542_3540; purine-nucleoside/S-methyl-5'-thioadenosine phosphorylase / adenosine deaminase: F542_7720.
6. Hypoxanthine <=> Xanthine. Reaction R01768 or R01769. No gene is listed for this step.
7. Xanthine <=> Urate. Reaction R02103 or R02107. No gene is listed for this step.

Phenylalanine biosynthesis, chorismate => phenylpyruvate => phenylalanine (module M00024, partly present):
1. Chorismate <=> Prephenate (R01715, EC 5.4.99.5). Catalysed by chorismate mutase / prephenate dehydratase: F542_15940; chorismate mutase / prephenate dehydrogenase: F542_7680.
2. Prephenate <=> Phenylpyruvate. Prephenate <=> Phenylpyruvate + H2O + CO2 (R01373, EC 4.2.1.51). Catalysed by chorismate mutase / prephenate dehydratase: F542_15940.
